Pathway: Carbon metabolism - Brenneria rubrifaciens
KEGG pathway brb01200
Organism: Brenneria rubrifaciens (Prokaryotes > Bacteria > Enterobacteria > Brenneria)
Projected from a reference pathway through KEGG orthologs, so not all of it need apply to this organism.
Class: Pathway map

[Pentose phosphate pathway (Pentose phosphate cycle) (module M00004, complete in this genome)]
(1) beta-D-Glucose 6-phosphate => D-Glucono-1,5-lactone 6-phosphate. beta-D-Glucose 6-phosphate + NADP+ <=> D-Glucono-1,5-lactone 6-phosphate + NADPH + H+ (R02736, EC 1.1.1.363, 1.1.1.49). Catalysed by glucose-6-phosphate 1-dehydrogenase: zwf (EH207_09700). Alternatively: beta-D-Glucose 6-phosphate + NAD+ <=> D-Glucono-1,5-lactone 6-phosphate + NADH + H+ (R10907, EC 1.1.1.363). Catalysed by glucose-6-phosphate 1-dehydrogenase: zwf.
(2) D-Glucono-1,5-lactone 6-phosphate => 6-Phospho-D-gluconate. D-Glucono-1,5-lactone 6-phosphate + H2O <=> 6-Phospho-D-gluconate (R02035, EC 3.1.1.31). Catalysed by 6-phosphogluconolactonase: EH207_05770.
(3) 6-Phospho-D-gluconate => D-Ribulose 5-phosphate. 6-Phospho-D-gluconate + NADP+ <=> D-Ribulose 5-phosphate + CO2 + NADPH + H+ (R01528, EC 1.1.1.44). Catalysed by 6-phosphogluconate dehydrogenase: gndA (EH207_05915). Alternatively: 6-Phospho-D-gluconate + NAD+ <=> D-Ribulose 5-phosphate + CO2 + NADH + H+ (R10221, EC 1.1.1.343). Catalysed by 6-phosphogluconate dehydrogenase: gndA.
(4) D-Ribulose 5-phosphate <=> D-Xylulose 5-phosphate (R01529, EC 5.1.3.1). Catalysed by ribulose-phosphate 3-epimerase: EH207_00475, rpe (EH207_17935).
(5) From the product of step 3: D-Ribulose 5-phosphate <=> D-Ribose 5-phosphate. D-Ribose 5-phosphate <=> D-Ribulose 5-phosphate (R01056, EC 5.3.1.6). Catalysed by ribose 5-phosphate isomerase A: rpiA (EH207_14620); ribose 5-phosphate isomerase B: rpiB (EH207_17930).
(6) D-Ribose 5-phosphate + D-Xylulose 5-phosphate <=> Sedoheptulose 7-phosphate + D-Glyceraldehyde 3-phosphate. Sedoheptulose 7-phosphate + D-Glyceraldehyde 3-phosphate <=> D-Ribose 5-phosphate + D-Xylulose 5-phosphate (R01641, EC 2.2.1.1). Catalysed by transketolase: tkt (EH207_14665).
(7) Sedoheptulose 7-phosphate + D-Glyceraldehyde 3-phosphate <=> D-Erythrose 4-phosphate + D-Fructose 6-phosphate (R08575, EC 2.2.1.2). Catalysed by transaldolase: tal (EH207_03165), tal (EH207_14545).
(8) D-Erythrose 4-phosphate + D-Xylulose 5-phosphate <=> D-Fructose 6-phosphate + D-Glyceraldehyde 3-phosphate. D-Fructose 6-phosphate + D-Glyceraldehyde 3-phosphate <=> D-Erythrose 4-phosphate + D-Xylulose 5-phosphate (R01067, EC 2.2.1.1). Catalysed by transketolase: tkt.
(9) D-Fructose 6-phosphate <=> alpha-D-Glucose 6-phosphate. alpha-D-Glucose 6-phosphate <=> D-Fructose 6-phosphate (R13199, EC 5.3.1.9). Catalysed by glucose-6-phosphate isomerase: EH207_15070.
(10) alpha-D-Glucose 6-phosphate <=> beta-D-Glucose 6-phosphate (R02739, EC 5.3.1.9). Catalysed by glucose-6-phosphate isomerase: EH207_15070.

[Citrate cycle (TCA cycle, Krebs cycle) (module M00009, complete in this genome)]
(1) Acetyl-CoA + Oxaloacetate <=> Citrate. Citrate + CoA <=> Acetyl-CoA + H2O + Oxaloacetate (R00351, EC 2.3.3.1). Catalysed by citrate synthase: EH207_00360, EH207_05555.
(2) Citrate => Isocitrate. Citrate <=> cis-Aconitate + H2O (R01325, EC 4.2.1.3). Catalysed by aconitate hydratase 2 / 2-methylisocitrate dehydratase: acnB (EH207_13995); aconitate hydratase A / 2-methylisocitrate dehydratase: acnA (EH207_07965). Then: Isocitrate <=> cis-Aconitate + H2O (R01900, EC 4.2.1.3). Catalysed by aconitate hydratase 2 / 2-methylisocitrate dehydratase: acnB; aconitate hydratase A / 2-methylisocitrate dehydratase: acnA. Alternatively: Citrate <=> Isocitrate (R01324, EC 4.2.1.3). Catalysed by aconitate hydratase 2 / 2-methylisocitrate dehydratase: acnB; aconitate hydratase A / 2-methylisocitrate dehydratase: acnA.
(3) Isocitrate => 2-Oxoglutarate. Isocitrate + NADP+ <=> Oxalosuccinate + NADPH + H+ (R01899, EC 1.1.1.42). Catalysed by isocitrate dehydrogenase: EH207_09555. Then: Oxalosuccinate <=> 2-Oxoglutarate + CO2 (R00268, EC 1.1.1.42). Catalysed by isocitrate dehydrogenase: EH207_09555. Alternatively: Isocitrate + NADP+ <=> 2-Oxoglutarate + CO2 + NADPH + H+ (R00267, EC 1.1.1.42). Catalysed by isocitrate dehydrogenase: EH207_09555.
(4) 2-Oxoglutarate + Enzyme N6-(lipoyl)lysine => [Dihydrolipoyllysine-residue succinyltransferase] S-succinyldihydrolipoyllysine. 2-Oxoglutarate + Thiamin diphosphate <=> 3-Carboxy-1-hydroxypropyl-ThPP + CO2 (R00621, EC 1.2.4.2). Catalysed by 2-oxoglutarate dehydrogenase E1 component: sucA (EH207_05580). Then: 3-Carboxy-1-hydroxypropyl-ThPP + Enzyme N6-(lipoyl)lysine <=> [Dihydrolipoyllysine-residue succinyltransferase] S-succinyldihydrolipoyllysine + Thiamin diphosphate (R03316, EC 1.2.4.2). Catalysed by 2-oxoglutarate dehydrogenase E1 component: sucA. Alternatively: 2-Oxoglutarate + Enzyme N6-(lipoyl)lysine <=> [Dihydrolipoyllysine-residue succinyltransferase] S-succinyldihydrolipoyllysine + CO2 (R01700, EC 1.2.4.2). Catalysed by 2-oxoglutarate dehydrogenase E1 component: sucA.
(5) [Dihydrolipoyllysine-residue succinyltransferase] S-succinyldihydrolipoyllysine => Succinyl-CoA + Enzyme N6-(dihydrolipoyl)lysine. Succinyl-CoA + Enzyme N6-(dihydrolipoyl)lysine <=> CoA + [Dihydrolipoyllysine-residue succinyltransferase] S-succinyldihydrolipoyllysine (R02570, EC 2.3.1.61). Catalysed by 2-oxoglutarate dehydrogenase E2 component (dihydrolipoamide succinyltransferase): odhB (EH207_05585).
(6) Enzyme N6-(dihydrolipoyl)lysine => Enzyme N6-(lipoyl)lysine. Enzyme N6-(dihydrolipoyl)lysine + NAD+ <=> Enzyme N6-(lipoyl)lysine + NADH + H+ (R07618, EC 1.8.1.4). Catalysed by dihydrolipoyl dehydrogenase: lpdA (EH207_03380), lpdA (EH207_14035).
(7) Succinyl-CoA <=> Succinate. ATP + Succinate + CoA <=> ADP + Orthophosphate + Succinyl-CoA (R00405, EC 6.2.1.5). Catalysed by succinyl-CoA synthetase alpha subunit: sucD (EH207_05595); succinyl-CoA synthetase beta subunit: EH207_05590.
(8) Succinate <=> Fumarate. Quinone + Succinate <=> Hydroquinone + Fumarate (R02164, EC 1.3.5.1). Catalysed by succinate dehydrogenase flavoprotein subunit: EH207_05570; succinate dehydrogenase iron-sulfur subunit: EH207_05575; succinate dehydrogenase cytochrome b subunit: EH207_05560; succinate dehydrogenase membrane anchor subunit: EH207_05565; succinate dehydrogenase flavoprotein subunit: EH207_15030; succinate dehydrogenase iron-sulfur subunit: EH207_15035; succinate dehydrogenase subunit C: frdC (EH207_15040); succinate dehydrogenase subunit D: frdD (EH207_15045).
(9) Fumarate <=> (S)-Malate. (S)-Malate <=> Fumarate + H2O (R01082, EC 4.2.1.2). Catalysed by fumarate hydratase, class I: EH207_03265; fumarate hydratase, class II: fumC (EH207_08865).
(10) (S)-Malate => Oxaloacetate. (S)-Malate + NAD+ <=> Oxaloacetate + NADH + H+ (R00342, EC 1.1.1.37). Catalysed by malate dehydrogenase: EH207_02320. Alternatively: (S)-Malate + Quinone <=> Oxaloacetate + Hydroquinone (R00361, EC 1.1.5.4). Catalysed by malate dehydrogenase (quinone): mqo (EH207_12055).

[Glycolysis, core module involving three-carbon compounds (module M00002, complete in this genome)]
(1) Glycerone phosphate <=> D-Glyceraldehyde 3-phosphate. D-Glyceraldehyde 3-phosphate <=> Glycerone phosphate (R01015, EC 5.3.1.1). Catalysed by triosephosphate isomerase (TIM): EH207_16740.
(2) D-Glyceraldehyde 3-phosphate <=> 3-Phospho-D-glyceroyl phosphate. D-Glyceraldehyde 3-phosphate + Orthophosphate + NAD+ <=> 3-Phospho-D-glyceroyl phosphate + NADH + H+ (R01061, EC 1.2.1.12). Catalysed by glyceraldehyde 3-phosphate dehydrogenase (phosphorylating): EH207_09205.
(3) 3-Phospho-D-glyceroyl phosphate <=> 3-Phospho-D-glycerate. ATP + 3-Phospho-D-glycerate <=> ADP + 3-Phospho-D-glyceroyl phosphate (R01512, EC 2.7.2.3). Catalysed by phosphoglycerate kinase: EH207_14655.
(4) 3-Phospho-D-glycerate <=> 2-Phospho-D-glycerate. 2-Phospho-D-glycerate <=> 3-Phospho-D-glycerate (R01518, EC 5.4.2.11). Catalysed by 2,3-bisphosphoglycerate-dependent phosphoglycerate mutase: EH207_05690; 2,3-bisphosphoglycerate-dependent phosphoglycerate mutase: gpmB (EH207_14590).
(5) 2-Phospho-D-glycerate <=> Phosphoenolpyruvate. 2-Phospho-D-glycerate <=> Phosphoenolpyruvate + H2O (R00658, EC 4.2.1.11). Catalysed by enolase 1/2/3: EH207_13565.
(6) Phosphoenolpyruvate => Pyruvate. ATP + Pyruvate <=> ADP + Phosphoenolpyruvate (R00200, EC 2.7.1.40). Catalysed by pyruvate kinase: pykF (EH207_07480), pyk (EH207_09710).

[Glycine cleavage system (module M00621, complete in this genome)]
(1) Glycine + Lipoylprotein <=> [Protein]-S8-aminomethyldihydrolipoyllysine + CO2 (R03425, EC 1.4.4.2). Catalysed by glycine cleavage system P protein (glycine dehydrogenase): EH207_02595.
(2) [Protein]-S8-aminomethyldihydrolipoyllysine + Tetrahydrofolate <=> Dihydrolipoylprotein + 5,10-Methylenetetrahydrofolate + Ammonia (R04125, EC 2.1.2.10). Catalysed by glycine cleavage system T protein (aminomethyltransferase): gcvT (EH207_02585).
(3) Dihydrolipoylprotein => Lipoylprotein. Dihydrolipoylprotein + NAD+ <=> Lipoylprotein + NADH + H+ (R03815, EC 1.8.1.4). Catalysed by dihydrolipoyl dehydrogenase: lpdA.
(4) From the substrate of step 2: Glycine + Tetrahydrofolate => Ammonia + 5,10-Methylenetetrahydrofolate. Glycine + Tetrahydrofolate + NAD+ <=> 5,10-Methylenetetrahydrofolate + Ammonia + CO2 + NADH + H+ (R01221, EC 1.4.1.27). Catalysed by glycine cleavage system P protein (glycine dehydrogenase): EH207_02595; dihydrolipoyl dehydrogenase: lpdA; glycine cleavage system T protein (aminomethyltransferase): gcvT; glycine cleavage system H protein: gcvH (EH207_02590).

[Serine biosynthesis, glycerate-3P => serine (module M00020, complete in this genome)]
(1) 3-Phospho-D-glycerate => 3-Phosphonooxypyruvate. 3-Phospho-D-glycerate + NAD+ <=> 3-Phosphonooxypyruvate + NADH + H+ (R01513, EC 1.1.1.95). Catalysed by D-3-phosphoglycerate dehydrogenase / 2-oxoglutarate reductase: EH207_14615.
(2) 3-Phosphonooxypyruvate => O-Phospho-L-serine. O-Phospho-L-serine + 2-Oxoglutarate <=> 3-Phosphonooxypyruvate + L-Glutamate (R04173, EC 2.6.1.52). Catalysed by phosphoserine aminotransferase: serC (EH207_10180).
(3) O-Phospho-L-serine => L-Serine. O-Phospho-L-serine + H2O <=> L-Serine + Orthophosphate (R00582, EC 3.1.3.3). Catalysed by phosphoserine phosphatase: EH207_01745.

[Pyruvate oxidation, pyruvate => acetyl-CoA (module M00307, complete in this genome)]
(1) Pyruvate + Thiamin diphosphate => 2-(alpha-Hydroxyethyl)thiamine diphosphate. Pyruvate + Thiamin diphosphate <=> 2-(alpha-Hydroxyethyl)thiamine diphosphate + CO2 (R00014, EC 1.2.4.1). Catalysed by pyruvate dehydrogenase E1 component: aceE (EH207_14045).
(2) 2-(alpha-Hydroxyethyl)thiamine diphosphate + Enzyme N6-(lipoyl)lysine <=> [Dihydrolipoyllysine-residue acetyltransferase] S-acetyldihydrolipoyllysine + Thiamin diphosphate (R03270, EC 1.2.4.1). Catalysed by pyruvate dehydrogenase E1 component: aceE.
(3) [Dihydrolipoyllysine-residue acetyltransferase] S-acetyldihydrolipoyllysine => Acetyl-CoA + Enzyme N6-(dihydrolipoyl)lysine. Acetyl-CoA + Enzyme N6-(dihydrolipoyl)lysine <=> CoA + [Dihydrolipoyllysine-residue acetyltransferase] S-acetyldihydrolipoyllysine (R02569, EC 2.3.1.12). Catalysed by pyruvate dehydrogenase E2 component (dihydrolipoyllysine-residue acetyltransferase): EH207_03385, EH207_14040.
- Alternative to steps 1-3: Pyruvate => Acetyl-CoA. Pyruvate + CoA + NAD+ <=> Acetyl-CoA + CO2 + NADH + H+ (R00209, EC 1.2.1.104). Catalysed by pyruvate dehydrogenase E1 component: aceE; dihydrolipoyl dehydrogenase: lpdA; pyruvate dehydrogenase E2 component (dihydrolipoyllysine-residue acetyltransferase): EH207_03385, EH207_14040. Alternatively: 2 Reduced ferredoxin + Acetyl-CoA + CO2 + 2 H+ <=> 2 Oxidized ferredoxin + Pyruvate + CoA (R01196, EC 1.2.7.1). Catalysed by pyruvate-ferredoxin/flavodoxin oxidoreductase: nifJ (EH207_02955). Alternatively: Pyruvate + CoA + Oxidized flavodoxin <=> Acetyl-CoA + CO2 + Reduced flavodoxin (R10866, EC 1.2.8.1). Catalysed by pyruvate-ferredoxin/flavodoxin oxidoreductase: nifJ.
(4) Enzyme N6-(dihydrolipoyl)lysine => Enzyme N6-(lipoyl)lysine. Reaction R07618 (lpdA), as in step 6 of module M00009.

[Cysteine biosynthesis, serine => cysteine (module M00021, complete in this genome)]
(1) L-Serine => O-Acetyl-L-serine. L-Serine + Acetyl-CoA <=> O-Acetyl-L-serine + CoA (R00586, EC 2.3.1.30). Catalysed by serine O-acetyltransferase: EH207_15295.
(2) O-Acetyl-L-serine + Hydrogen sulfide => L-Cysteine. O-Acetyl-L-serine + Hydrogen sulfide <=> L-Cysteine + Acetate (R00897, EC 2.5.1.47). Catalysed by cysteine synthase: cysK (EH207_03240).

[Phosphate acetyltransferase-acetate kinase pathway, acetyl-CoA => acetate (module M00579, complete in this genome)]
(1) Acetyl-CoA <=> Acetyl phosphate. Acetyl-CoA + Orthophosphate <=> CoA + Acetyl phosphate (R00230, EC 2.3.1.8). Catalysed by phosphate acetyltransferase: EH207_11860.
(2) Acetyl phosphate <=> Acetate. ATP + Acetate <=> ADP + Acetyl phosphate (R00315, EC 2.7.2.1). Catalysed by acetate kinase: EH207_11855.

[Reductive pentose phosphate cycle (Calvin cycle) (module M00165, partly present)]
(1) CO2 + D-Ribulose 1,5-bisphosphate => 3-Phospho-D-glycerate. Reaction R00024. No gene is listed for this step.
(2) 3-Phospho-D-glycerate <=> 3-Phospho-D-glyceroyl phosphate. Reaction R01512 (EH207_14655), as in step 3 of module M00002.
(3) 3-Phospho-D-glyceroyl phosphate <=> D-Glyceraldehyde 3-phosphate. Reaction R01061 (EH207_09205), as in step 2 of module M00002.
(4) D-Glyceraldehyde 3-phosphate <=> Glycerone phosphate. Reaction R01015 (EH207_16740), as in step 1 of module M00002.
(5) D-Glyceraldehyde 3-phosphate + Glycerone phosphate <=> D-Fructose 1,6-bisphosphate. D-Fructose 1,6-bisphosphate <=> Glycerone phosphate + D-Glyceraldehyde 3-phosphate (R01068, EC 4.1.2.13). Catalysed by fructose-bisphosphate aldolase, class II: EH207_01315, EH207_01320, EH207_14650.
(6) D-Fructose 1,6-bisphosphate => D-Fructose 6-phosphate. D-Fructose 1,6-bisphosphate + H2O <=> D-Fructose 6-phosphate + Orthophosphate (R00762, EC 3.1.3.11). Catalysed by fructose-1,6-bisphosphatase II: glpX (EH207_16715); fructose-1,6-bisphosphatase I: EH207_14725.
(7) D-Fructose 6-phosphate + D-Glyceraldehyde 3-phosphate <=> D-Erythrose 4-phosphate + D-Xylulose 5-phosphate. Reaction R01067 (tkt), as in step 8 of module M00004.
(8) D-Erythrose 4-phosphate + Glycerone phosphate => Sedoheptulose 1,7-bisphosphate. Sedoheptulose 1,7-bisphosphate <=> Glycerone phosphate + D-Erythrose 4-phosphate (R01829, EC 4.1.2.13). Catalysed by fructose-bisphosphate aldolase, class II: EH207_01315, EH207_01320, EH207_14650.
(9) From the product of step 7: D-Erythrose 4-phosphate + D-Fructose 6-phosphate <=> Sedoheptulose 7-phosphate + D-Glyceraldehyde 3-phosphate. Reaction R08575 (tal), as in step 7 of module M00004.
(10) From the product of step 8: Sedoheptulose 1,7-bisphosphate => Sedoheptulose 7-phosphate. Reaction R01845. No gene is listed for this step.
(11) Sedoheptulose 7-phosphate + D-Glyceraldehyde 3-phosphate <=> D-Ribose 5-phosphate + D-Xylulose 5-phosphate. Reaction R01641 (tkt), as in step 6 of module M00004.
(12) D-Ribose 5-phosphate <=> D-Ribulose 5-phosphate. Reaction R01056 (rpiA, rpiB), as in step 5 of module M00004.
(13) From the product of step 11: D-Xylulose 5-phosphate <=> D-Ribulose 5-phosphate. Reaction R01529 (EH207_00475, rpe), as in step 4 of module M00004.
(14) D-Ribulose 5-phosphate => D-Ribulose 1,5-bisphosphate. ATP + D-Ribulose 5-phosphate <=> ADP + D-Ribulose 1,5-bisphosphate (R01523, EC 2.7.1.19). Catalysed by phosphoribulokinase: EH207_00535.

[Reductive citrate cycle (Arnon-Buchanan cycle) (module M00173, partly present)]
(1) Acetyl-CoA <=> Pyruvate. Reaction R01196 (nifJ), as in the alternative to steps 1-3 of module M00307. Alternatively: Reaction R10866 (nifJ), as in the alternative to steps 1-3 of module M00307.
(2) Pyruvate => Phosphoenolpyruvate. ATP + Pyruvate + H2O <=> AMP + Phosphoenolpyruvate + Orthophosphate (R00199, EC 2.7.9.2). Catalysed by pyruvate, water dikinase: EH207_07405.
(3) Phosphoenolpyruvate => Oxaloacetate. Orthophosphate + Oxaloacetate <=> H2O + Phosphoenolpyruvate + CO2 (R00345, EC 4.1.1.31). Catalysed by phosphoenolpyruvate carboxylase: EH207_15245.
(4) Oxaloacetate <=> (S)-Malate. Reaction R00342 (EH207_02320), as in step 10 of module M00009.
(5) (S)-Malate <=> Fumarate. Reaction R01082 (EH207_03265, fumC), as in step 9 of module M00009.
(6) Fumarate <=> Succinate. Reaction R02164 (EH207_05570, EH207_05575, EH207_05560, EH207_05565, EH207_15030, EH207_15035, frdC, frdD), as in step 8 of module M00009.
(7) Succinate <=> Succinyl-CoA. Reaction R00405 (sucD, EH207_05590), as in step 7 of module M00009.
(8) Succinyl-CoA <=> 2-Oxoglutarate. Reaction R01197. No gene is listed for this step.
(9) 2-Oxoglutarate <=> Isocitrate. Reaction R00267 (EH207_09555), as in step 3 of module M00009.
(10) Isocitrate => cis-Aconitate. Reaction R01900 (acnB, acnA), as in step 2 of module M00009.
(11) cis-Aconitate => Citrate. Reaction R01325 (acnB, acnA), as in step 2 of module M00009.
(12) Citrate => (3S)-Citryl-CoA. Reaction R01322. No gene is listed for this step.
(13) (3S)-Citryl-CoA => Oxaloacetate + Acetyl-CoA. Reaction R00354. No gene is listed for this step.

[Formaldehyde assimilation, serine pathway (module M00346, partly present)]
(1) Glycine => L-Serine. 5,10-Methylenetetrahydrofolate + Glycine + H2O <=> Tetrahydrofolate + L-Serine (R00945, EC 2.1.2.1). Catalysed by glycine hydroxymethyltransferase: EH207_12925.
(2) L-Serine => Hydroxypyruvate. Reaction R00588. No gene is listed for this step.
(3) Hydroxypyruvate => D-Glycerate. D-Glycerate + NAD+ <=> Hydroxypyruvate + NADH + H+ (R01388, EC 1.1.1.29). Catalysed by glycerate dehydrogenase: EH207_10480.
(4) D-Glycerate => 2-Phospho-D-glycerate. Reaction R08572. No gene is listed for this step.
(5) 2-Phospho-D-glycerate <=> Phosphoenolpyruvate. Reaction R00658 (EH207_13565), as in step 5 of module M00002.
(6) Phosphoenolpyruvate => Oxaloacetate. Reaction R00345 (EH207_15245), as in step 3 of module M00173.
(7) Oxaloacetate <=> (S)-Malate. Reaction R00342 (EH207_02320), as in step 10 of module M00009.
(8) (S)-Malate => L-Malyl-CoA. Reaction R01256. No gene is listed for this step.
(9) L-Malyl-CoA <=> Glyoxylate. Reaction R00473. No gene is listed for this step.
(10) Glyoxylate => Glycine. Reaction R00588. No gene is listed for this step.

[Semi-phosphorylative Entner-Doudoroff pathway, gluconate => glycerate-3P (module M00308, partly present)]
(1) D-Gluconic acid => 2-Dehydro-3-deoxy-D-gluconate. Reaction R01538. No gene is listed for this step.
(2) 2-Dehydro-3-deoxy-D-gluconate => 2-Dehydro-3-deoxy-6-phospho-D-gluconate. ATP + 2-Dehydro-3-deoxy-D-gluconate <=> ADP + 2-Dehydro-3-deoxy-6-phospho-D-gluconate (R01541, EC 2.7.1.45). Catalysed by 2-dehydro-3-deoxygluconokinase: EH207_17190.
(3) 2-Dehydro-3-deoxy-6-phospho-D-gluconate <=> D-Glyceraldehyde 3-phosphate + Pyruvate (R05605, EC 4.1.2.14). Catalysed by 2-dehydro-3-deoxyphosphogluconate aldolase / (4S)-4-hydroxy-2-oxoglutarate aldolase: EH207_09695.
(4) D-Glyceraldehyde 3-phosphate <=> 3-Phospho-D-glyceroyl phosphate. Reaction R01061 (EH207_09205), as in step 2 of module M00002.
(5) 3-Phospho-D-glyceroyl phosphate <=> 3-Phospho-D-glycerate. Reaction R01512 (EH207_14655), as in step 3 of module M00002.

[Further reactions]
- Acetyl-CoA => Malonyl-CoA. ATP + Acetyl-CoA + HCO3- <=> ADP + Orthophosphate + Malonyl-CoA (R00742, EC 6.4.1.2). Catalysed by acetyl-CoA carboxylase, biotin carboxylase subunit: accC (EH207_00960); acetyl-CoA carboxylase carboxyl transferase subunit alpha: accA (EH207_03825); acetyl-CoA carboxylase carboxyl transferase subunit beta: accD (EH207_11945); acetyl-CoA carboxylase biotin carboxyl carrier protein: EH207_00965.
- 3-Hydroxypropionyl-CoA => Propenoyl-CoA. 3-Hydroxypropionyl-CoA <=> Propenoyl-CoA + H2O (R03045, EC 4.2.1.17). Catalysed by 3-hydroxyacyl-CoA dehydrogenase / enoyl-CoA hydratase / 3-hydroxybutyryl-CoA epimerase: fadJ (EH207_12035); 3-hydroxyacyl-CoA dehydrogenase / enoyl-CoA hydratase / 3-hydroxybutyryl-CoA epimerase / enoyl-CoA isomerase: fadB (EH207_15150).
- Crotonoyl-CoA <=> (S)-3-Hydroxybutanoyl-CoA. (S)-3-Hydroxybutanoyl-CoA <=> Crotonoyl-CoA + H2O (R03026, EC 4.2.1.17). Catalysed by 3-hydroxyacyl-CoA dehydrogenase / enoyl-CoA hydratase / 3-hydroxybutyryl-CoA epimerase: fadJ; 3-hydroxyacyl-CoA dehydrogenase / enoyl-CoA hydratase / 3-hydroxybutyryl-CoA epimerase / enoyl-CoA isomerase: fadB.
- (S)-3-Hydroxybutanoyl-CoA <=> Acetoacetyl-CoA. (S)-3-Hydroxybutanoyl-CoA + NAD+ <=> Acetoacetyl-CoA + NADH + H+ (R01975, EC 1.1.1.35). Catalysed by 3-hydroxyacyl-CoA dehydrogenase / enoyl-CoA hydratase / 3-hydroxybutyryl-CoA epimerase: fadJ; 3-hydroxyacyl-CoA dehydrogenase / enoyl-CoA hydratase / 3-hydroxybutyryl-CoA epimerase / enoyl-CoA isomerase: fadB.
- Acetoacetyl-CoA <=> Acetyl-CoA. 2 Acetyl-CoA <=> CoA + Acetoacetyl-CoA (R00238, EC 2.3.1.9). Catalysed by acetyl-CoA C-acetyltransferase: EH207_03325, EH207_03345.
- D-Fructose 6-phosphate => D-Fructose 1,6-bisphosphate. ATP + D-Fructose 6-phosphate <=> ADP + D-Fructose 1,6-bisphosphate (R00756, EC 2.7.1.11). Catalysed by 6-phosphofructokinase 1: pfkA (EH207_16765).
- Hydrogen peroxide => Oxygen. 2 Hydrogen peroxide <=> Oxygen + 2 H2O (R00009, EC 1.11.1.6). Catalysed by catalase: EH207_01835, EH207_08740.
- (S)-Malate <=> Pyruvate. (S)-Malate + NAD+ <=> Pyruvate + CO2 + NADH + H+ (R00214, EC 1.1.1.38). Catalysed by malate dehydrogenase (oxaloacetate-decarboxylating): EH207_10855.
- Acetate => Acetyl-CoA. ATP + Acetate + CoA <=> AMP + Diphosphate + Acetyl-CoA (R00235, EC 6.2.1.1). Catalysed by acetyl-CoA synthetase: acs (EH207_02890).
- CO2 => Formate. CO2 + Hydrogen <=> Formate (R12754, EC 1.17.98.5). Catalysed by formate dehydrogenase (hydrogenase) / hydrogen-dependent carbon dioxide reductase: EH207_11485.
- 10-Formyltetrahydrofolate => 5,10-Methenyltetrahydrofolate. 5,10-Methenyltetrahydrofolate + H2O <=> 10-Formyltetrahydrofolate + H+ (R01655, EC 3.5.4.9). Catalysed by methylenetetrahydrofolate dehydrogenase (NADP+) / methenyltetrahydrofolate cyclohydrolase: folD (EH207_12315).
- 5,10-Methenyltetrahydrofolate => 5,10-Methylenetetrahydrofolate. 5,10-Methylenetetrahydrofolate + NADP+ <=> 5,10-Methenyltetrahydrofolate + NADPH (R01220, EC 1.5.1.5). Catalysed by methylenetetrahydrofolate dehydrogenase (NADP+) / methenyltetrahydrofolate cyclohydrolase: folD.
- 5,10-Methylenetetrahydrofolate => 5-Methyltetrahydrofolate. 5-Methyltetrahydrofolate + NAD+ <=> 5,10-Methylenetetrahydrofolate + NADH + H+ (R07168, EC 1.5.1.54). Catalysed by methylenetetrahydrofolate reductase (NADH): EH207_16640.
- Oxaloacetate => Phosphoenolpyruvate. ATP + Oxaloacetate <=> ADP + Phosphoenolpyruvate + CO2 (R00341, EC 4.1.1.49). Catalysed by phosphoenolpyruvate carboxykinase (ATP): pckA (EH207_00390).
- (S)-Malate <=> Pyruvate + CO2. (S)-Malate + NADP+ <=> Pyruvate + CO2 + NADPH + H+ (R00216, EC 1.1.1.40). Catalysed by malate dehydrogenase (oxaloacetate-decarboxylating)(NADP+): EH207_03170.
- D-Ribose 5-phosphate <=> 5-Phospho-alpha-D-ribose 1-diphosphate. ATP + D-Ribose 5-phosphate <=> AMP + 5-Phospho-alpha-D-ribose 1-diphosphate (R01049, EC 2.7.6.1). Catalysed by ribose-phosphate pyrophosphokinase: EH207_08695.
- (Z)-But-2-ene-1,2,3-tricarboxylate <=> (2S,3R)-3-Hydroxybutane-1,2,3-tricarboxylate. (2S,3R)-3-Hydroxybutane-1,2,3-tricarboxylate <=> (Z)-But-2-ene-1,2,3-tricarboxylate + H2O (R04425, EC 4.2.1.99). Catalysed by aconitate hydratase 2 / 2-methylisocitrate dehydratase: acnB; aconitate hydratase A / 2-methylisocitrate dehydratase: acnA.
- 2-Oxoglutarate => Succinyl-CoA. 2-Oxoglutarate + CoA + NAD+ <=> Succinyl-CoA + CO2 + NADH + H+ (R08549, EC 1.2.1.105). Catalysed by 2-oxoglutarate dehydrogenase E1 component: sucA; dihydrolipoyl dehydrogenase: lpdA; 2-oxoglutarate dehydrogenase E2 component (dihydrolipoamide succinyltransferase): odhB.
- alpha-D-Glucose 6-phosphate <=> beta-D-Fructose 6-phosphate (R02740, EC 5.3.1.9). Catalysed by glucose-6-phosphate isomerase: EH207_15070.
- L-Serine => Ammonia + Pyruvate. L-Serine <=> Pyruvate + Ammonia (R00220, EC 4.3.1.17, 4.3.1.19). Catalysed by L-serine dehydratase: EH207_09325; threonine dehydratase: ilvA (EH207_16240).
- D-Gluconic acid => 6-Phospho-D-gluconate. ATP + D-Gluconic acid <=> ADP + 6-Phospho-D-gluconate (R01737, EC 2.7.1.12). Catalysed by gluconokinase: EH207_02880.
- Formaldehyde => Formate. S-Formylglutathione + H2O <=> Formate + Glutathione (R00527, EC 3.1.2.12). Catalysed by S-formylglutathione hydrolase: fghA (EH207_10450).
- Formaldehyde => Formate. S-(Hydroxymethyl)glutathione + NAD+ <=> S-Formylglutathione + NADH + H+ (R06983, EC 1.1.1.284). Catalysed by S-(hydroxymethyl)glutathione dehydrogenase / alcohol dehydrogenase: EH207_10445.

[Modules complete in this genome]
- Serine biosynthesis, glycerate-3P => serine (M00020)
- Cysteine biosynthesis, serine => cysteine (M00021)
- Citrate cycle, first carbon oxidation, oxaloacetate => 2-oxoglutarate (M00010)
- Citrate cycle, second carbon oxidation, 2-oxoglutarate => oxaloacetate (M00011)
- Glycolysis, core module involving three-carbon compounds (M00002)
- Pentose phosphate pathway (Pentose phosphate cycle) (M00004)
- PRPP biosynthesis, ribose-5P => PRPP (M00005)
- Pentose phosphate pathway, oxidative phase, glucose-6P => ribulose-5P (M00006)
- Pentose phosphate pathway, non-oxidative phase, fructose-6P => ribose-5P (M00007)
- Citrate cycle (TCA cycle, Krebs cycle) (M00009)
- Glycine cleavage system (M00621)
- Phosphate acetyltransferase-acetate kinase pathway, acetyl-CoA => acetate (M00579)
- CAM (Crassulacean acid metabolism), dark (M00168)
- Pyruvate oxidation, pyruvate => acetyl-CoA (M00307)
